One subsystem of SRR9275410.asm1 (Gibbons-Lab/2021_microbiome_course_data), a genome-scale metabolic model of an organism or community that the file does not name: 12 reactions and 9 genes.
The model file names no subsystems; reactions are grouped by the subsystem or pathway that their identifiers have in BiGG, VMH, KEGG or MetaCyc, so a group may be only a fragment of its pathway.

reaction | equation | compartment | EC | gene rule | PMID
Dihydroxy acid dehydratase  2 3 dihydroxy 3 methylpentanoate | (R)-2,3-Dihydroxy-3-methylpentanoate → R 2 Oxo 3 methylpentanoate + H2O | cytosol | - | k141_37_6 | -
Isoleucine dehydrogenase | H2O + L-Isoleucine + NAD+ ⇌ R 2 Oxo 3 methylpentanoate + H+ + NADH + Ammonium | cytosol | 1.4.1.20, 1.4.1.9 | - | -
Imidazole glycerol 3 phosphate synthase | L-Glutamine + 5-[(5-phospho-1-deoxyribulos-1-ylamino)methylideneamino]-1-(5-phosphoribosyl)imidazole-4-carboxamide → 5-Amino-1-(5-Phospho-D-ribosyl)imidazole-4-carboxamide + D-erythro-1-(Imidazol-4-yl)glycerol 3-phosphate + L-Glutamate + H+ | cytosol | 2.4.2.-, 4.1.3.- | k141_79_36 or (k141_2_8 and k141_79_36) | -
Imidazoleglycerol phosphate dehydratase | D-erythro-1-(Imidazol-4-yl)glycerol 3-phosphate → H2O + 3-(Imidazol-4-yl)-2-oxopropyl phosphate | cytosol | 4.2.1.19 | k141_2_6 | -
Ornithine transacetylase | N2-Acetyl-L-ornithine + L-Glutamate ⇌ N-Acetyl-L-glutamate + L Ornithine | cytosol | 2.3.1.35 | k141_62_109 | -
Ornithine carbamoyltransferase | Carbamoyl phosphate + L Ornithine ⇌ L-Citrulline + H+ + Phosphate | cytosol | 2.1.3.3 | k141_62_112 | -
L methionine S oxide reductase  trdrd | L Methionine S oxide + Reduced thioredoxin → H2O + L-Methionine + Oxidized thioredoxin | cytosol | 1.8.4.13, 1.8.4.14 | k141_46_82 | -
L methionine R oxide  H2O2 | Hydrogen peroxide + L-Methionine → H2O + L methionine R oxide | cytosol | - | k141_46_82 | -
L methionine R oxide reductase  trdrd | L methionine R oxide + Reduced thioredoxin → H2O + L-Methionine + Oxidized thioredoxin | cytosol | - | k141_46_82 | -
Phosphoribosyl AMP cyclohydrolase | H2O + 1-(5-Phosphoribosyl)-AMP → 1-(5-Phosphoribosyl)-5-[(5-phosphoribosylamino)methylideneamino]imidazole-4-carboxamide | cytosol | 3.5.4.19 | k141_79_35 | -
O succinylhomoserine lyase  methanethiol | Methanethiol + O-Succinyl-L-homoserine → H+ + L-Methionine + Succinate | cytosol | 4.2.99.9 | k141_3_36 | -
Tryptophanase  L cysteine | L-Cysteine + H2O → Hydrogen sulfide + Ammonium + Pyruvate | cytosol | 4.4.1.1, 4.4.1.28, 4.4.1.8 | k141_3_36 | -

Genes: k141_37_6, k141_79_36, k141_2_8, k141_2_6, k141_46_82, k141_62_112, k141_62_109, k141_79_35, k141_3_36

Subsystem: Amino acids and related molecules